Deinococcus_radiodurans_R1_SEED_model (yw595/SEED): Reactions with no subsystem (part 2 of 3)
Organism: Deinococcus radiodurans R1 = ATCC 13939 = DSM 20539
522 reactions and 232 genes.

reaction | equation | compartment | EC | gene rule | PMID
Lysophospholipase L2 (2-acylglycerophosphoglycerol, n-C12:0) | H2O + 2-Acyl-sn-glycero-3-phosphoglycerol dodecanoyl ⇌ H+ + ddca + Glycerophosphoglycerol | cytosol | 3.1.1.5 | (peg.1719) or (peg.2701) | -
Lysophospholipase L2 (2-acylglycerophosphoglycerol, n-C16:1) | H2O + 2-Acyl-sn-glycero-3-phosphoglycerol hexadec-9-enoyl ⇌ H+ + Glycerophosphoglycerol + hexadecenoate | cytosol | 3.1.1.5 | (peg.1719) or (peg.2701) | -
Lysophospholipase L1 (2-acylglycerophosphoglycerol, n-C14:1) (periplasm) | H2O + 1-Acyl-sn-glycero-3-phosphoglycerol tetradec-7-enoyl ⇌ H+ + Glycerophosphoglycerol + tetradecenoate | cytosol | 3.1.1.5 | (peg.1719) or (peg.2701) | -
fatty-acid--CoA ligase (hexadecenoate), peroxisomal | ATP + CoA + H+ + hexadecenoate → PPi + AMP + Hexadecenoyl-CoA | cytosol | 6.2.1.3 | (peg.1874) or (peg.3122) | -
fatty-acid--CoA ligase (tetradecanoate) | ATP + CoA + H+ + Myristic acid → PPi + AMP + Myristoyl-CoA | cytosol | 6.2.1.3 | (peg.1874) or (peg.3122) | -
fatty-acid--CoA ligase (octadecenoate) | ATP + CoA + H+ + octadecenoate → PPi + AMP + Octadecenoyl-CoA | cytosol | 6.2.1.3 | (peg.1874) or (peg.3122) | -
1-tetradecanoyl-sn-glycerol 3-phosphate O-acyltransferase (n-C12:0) | Dodecanoyl-ACP + 1-dodecanoyl-sn-glycerol 3-phosphate → ACP + 1,2-didodecanoyl-sn-glycerol 3-phosphate | cytosol | 2.3.1.51 | peg.2765 | -
CDP-diacylglycerol synthetase (n-C12:0) | CTP + 1,2-didodecanoyl-sn-glycerol 3-phosphate ⇌ PPi + CDP-1,2-didodecanoylglycerol | cytosol | 2.7.7.41 | peg.1691 | -
diacylglycerol kinase (n-C12:0) | ATP + 1,2-Diacyl-sn-glycerol didodecanoyl ⇌ ADP + 1,2-didodecanoyl-sn-glycerol 3-phosphate | cytosol | 2.7.1.107 | peg.2275 | -
5-methyl-3-oxo-hexanoyl-ACP:NADP+ oxidoreductase | NADPH + H+ + 5-methyl-3-oxo-hexanoyl-ACP ⇌ NADP + 5-methyl-3-hydroxy-hexanoyl-ACP | cytosol | 1.1.1.0 | (peg.1005) or (peg.1649) or (peg.2125) | -
5-methyl-3-hydroxy-hexanoyl-ACP hydro-lyase | 5-methyl-3-hydroxy-hexanoyl-ACP ⇌ H2O + 5-methyl-trans-hex-2-enoyl-ACP | cytosol | 4.2.1.0 | peg.1257 | -
5-methyl-trans-hex-2-enoyl-ACP:NAD+ oxidoreductase (A-specific) | NADH + H+ + 5-methyl-trans-hex-2-enoyl-ACP → NAD + 5-methyl-hexanoyl-ACP | cytosol | 1.3.1.0 | peg.2149 | -
5-methyl-hexanoyl-ACP:malonyl-[acyl-carrier-protein] C-acyltransferase (decarboxylating) | H+ + Malonyl-acyl-carrierprotein- + 5-methyl-hexanoyl-ACP → CO2 + ACP + 7-methyl-3-oxo-octanoyl-ACP | cytosol | 2.3.1.0 | peg.2123 and peg.2129 | -
7-methyl-3-oxo-octanoyl-ACP:NADP+ oxidoreductase | NADPH + H+ + 7-methyl-3-oxo-octanoyl-ACP ⇌ NADP + 7-methyl-3-hydroxy-octanoyl-ACP | cytosol | 1.1.1.0 | (peg.1005) or (peg.1649) or (peg.2125) | -
7-methyl-3-hydroxy-octanoyl-ACP hydro-lyase | 7-methyl-3-hydroxy-octanoyl-ACP ⇌ H2O + 7-methyl-trans-oct-2-enoyl-ACP | cytosol | 4.2.1.0 | peg.1257 | -
7-methyl-trans-oct-2-enoyl-ACP:NAD+ oxidoreductase (A-specific) | NADH + H+ + 7-methyl-trans-oct-2-enoyl-ACP → NAD + 7-methyl-octanoyl-ACP | cytosol | 1.3.1.0 | peg.2149 | -
7-methyl-octanoyl-ACP:malonyl-[acyl-carrier-protein] C-acyltransferase (decarboxylating) | H+ + Malonyl-acyl-carrierprotein- + 7-methyl-octanoyl-ACP → CO2 + ACP + 9-methyl-3-oxo-decanoyl-ACP | cytosol | 2.3.1.0 | peg.2123 and peg.2129 | -
9-methyl-3-oxo-decanoyl-ACP:NADP+ oxidoreductase | NADPH + H+ + 9-methyl-3-oxo-decanoyl-ACP ⇌ NADP + 9-methyl-3-hydroxy-decanoyl-ACP | cytosol | 1.1.1.0 | (peg.1005) or (peg.1649) or (peg.2125) | -
9-methyl-3-hydroxy-decanoyl-ACP hydro-lyase | 9-methyl-3-hydroxy-decanoyl-ACP ⇌ H2O + 9-methyl-trans-dec-2-enoyl-ACP | cytosol | 4.2.1.0 | peg.1257 | -
9-methyl-trans-dec-2-enoyl-ACP:NAD+ oxidoreductase (A-specific) | NADH + H+ + 9-methyl-trans-dec-2-enoyl-ACP → NAD + 9-methyl-decanoyl-ACP | cytosol | 1.3.1.0 | peg.2149 | -
9-methyl-decanoyl-ACP:malonyl-[acyl-carrier-protein] C-acyltransferase (decarboxylating) | H+ + Malonyl-acyl-carrierprotein- + 9-methyl-decanoyl-ACP → CO2 + ACP + 11-methyl-3-oxo-dodecanoyl-ACP | cytosol | 2.3.1.0 | peg.2123 and peg.2129 | -
11-methyl-3-oxo-dodecanoyl-ACP:NADP+ oxidoreductase | NADPH + H+ + 11-methyl-3-oxo-dodecanoyl-ACP ⇌ NADP + 11-methyl-3-hydroxy-dodecanoyl-ACP | cytosol | 1.1.1.0 | (peg.1005) or (peg.1649) or (peg.2125) | -
11-methyl-3-hydroxy-dodecanoyl-ACP hydro-lyase | 11-methyl-3-hydroxy-dodecanoyl-ACP ⇌ H2O + 11-methyl-trans-dodec-2-enoyl-ACP | cytosol | 4.2.1.0 | peg.1257 | -
11-methyl-trans-dodec-2-enoyl-ACP:NAD+ oxidoreductase (A-specific) | NADH + H+ + 11-methyl-trans-dodec-2-enoyl-ACP → NAD + 11-methyl-dodecanoyl-ACP | cytosol | 1.3.1.0 | peg.2149 | -
11-methyl-dodecanoyl-ACP:malonyl-[acyl-carrier-protein] C-acyltransferase (decarboxylating) | H+ + Malonyl-acyl-carrierprotein- + 11-methyl-dodecanoyl-ACP → CO2 + ACP + 13-methyl-3-oxo-tetra-decanoyl-ACP | cytosol | 2.3.1.0 | peg.2123 and peg.2129 | -
13-methyl-3-oxo-tetra-decanoyl-ACP:NADP+ oxidoreductase | NADPH + H+ + 13-methyl-3-oxo-tetra-decanoyl-ACP ⇌ NADP + 13-methyl-3-hydroxy-tetra-decanoyl-ACP | cytosol | 1.1.1.0 | (peg.1005) or (peg.1649) or (peg.2125) | -
13-methyl-3-hydroxy-tetra-decanoyl-ACP hydro-lyase | 13-methyl-3-hydroxy-tetra-decanoyl-ACP ⇌ H2O + 13-methyl-trans-tetra-dec-2-enoyl-ACP | cytosol | 4.2.1.0 | peg.1257 | -
13-methyl-trans-tetra-dec-2-enoyl-ACP:NAD+ oxidoreductase (A-specific) | NADH + H+ + 13-methyl-trans-tetra-dec-2-enoyl-ACP → NAD + 13-methyl-tetra-decanoyl-ACP | cytosol | 1.3.1.0 | peg.2149 | -
13-methyl-tetra-decanoyl-ACP:malonyl-[acyl-carrier-protein] C-acyltransferase (decarboxylating) | H+ + Malonyl-acyl-carrierprotein- + 13-methyl-tetra-decanoyl-ACP → CO2 + ACP + 15-methyl-3-oxo-hexa-decanoyl-ACP | cytosol | 2.3.1.0 | peg.2123 and peg.2129 | -
15-methyl-3-oxo-hexa-decanoyl-ACP:NADP+ oxidoreductase | NADPH + H+ + 15-methyl-3-oxo-hexa-decanoyl-ACP ⇌ NADP + 15-methyl-3-hydroxy-hexa-decanoyl-ACP | cytosol | 1.1.1.0 | (peg.1005) or (peg.1649) or (peg.2125) | -
15-methyl-3-hydroxy-hexa-decanoyl-ACP hydro-lyase | 15-methyl-3-hydroxy-hexa-decanoyl-ACP ⇌ H2O + 15-methyl-trans-hexa-dec-2-enoyl-ACP | cytosol | 4.2.1.0 | peg.1257 | -
15-methyl-trans-hexa-dec-2-enoyl-ACP:NAD+ oxidoreductase (A-specific) | NADH + H+ + 15-methyl-trans-hexa-dec-2-enoyl-ACP → NAD + 15-methyl-hexa-decanoyl-ACP | cytosol | 1.3.1.0 | peg.2149 | -
4-methyl-3-oxo-hexanoyl-ACP:NADP+ oxidoreductase | NADPH + H+ + 4-methyl-3-oxo-hexanoyl-ACP ⇌ NADP + 4-methyl-3-hydroxy-hexanoyl-ACP | cytosol | 1.1.1.0 | (peg.1005) or (peg.1649) or (peg.2125) | -
4-methyl-3-hydroxy-hexanoyl-ACP hydro-lyase | 4-methyl-3-hydroxy-hexanoyl-ACP ⇌ H2O + 4-methyl-trans-hex-2-enoyl-ACP | cytosol | 4.2.1.0 | peg.1257 | -
4-methyl-trans-hex-2-enoyl-ACP:NAD+ oxidoreductase (A-specific) | NADH + H+ + 4-methyl-trans-hex-2-enoyl-ACP → NAD + 4-methyl-hexanoyl-ACP | cytosol | 1.3.1.0 | peg.2149 | -
4-methyl-hexanoyl-ACP:malonyl-[acyl-carrier-protein] C-acyltransferase (decarboxylating) | H+ + Malonyl-acyl-carrierprotein- + 4-methyl-hexanoyl-ACP → CO2 + ACP + 6-methyl-3-oxo-octanoyl-ACP | cytosol | 2.3.1.0 | peg.2123 and peg.2129 | -
6-methyl-3-oxo-octanoyl-ACP:NADP+ oxidoreductase | NADPH + H+ + 6-methyl-3-oxo-octanoyl-ACP ⇌ NADP + 6-methyl-3-hydroxy-octanoyl-ACP | cytosol | 1.1.1.0 | (peg.1005) or (peg.1649) or (peg.2125) | -
6-methyl-3-hydroxy-octanoyl-ACP hydro-lyase | 6-methyl-3-hydroxy-octanoyl-ACP ⇌ H2O + 6-methyl-trans-oct-2-enoyl-ACP | cytosol | 4.2.1.0 | peg.1257 | -
6-methyl-trans-oct-2-enoyl-ACP:NAD+ oxidoreductase (A-specific) | NADH + H+ + 6-methyl-trans-oct-2-enoyl-ACP → NAD + 6-methyl-octanoyl-ACP | cytosol | 1.3.1.0 | peg.2149 | -
6-methyl-octanoyl-ACP:malonyl-[acyl-carrier-protein] C-acyltransferase (decarboxylating) | H+ + Malonyl-acyl-carrierprotein- + 6-methyl-octanoyl-ACP → CO2 + ACP + 8-methyl-3-oxo-decanoyl-ACP | cytosol | 2.3.1.0 | peg.2123 and peg.2129 | -
8-methyl-3-oxo-decanoyl-ACP:NADP+ oxidoreductase | NADPH + H+ + 8-methyl-3-oxo-decanoyl-ACP ⇌ NADP + 8-methyl-3-hydroxy-decanoyl-ACP | cytosol | 1.1.1.0 | (peg.1005) or (peg.1649) or (peg.2125) | -
8-methyl-3-hydroxy-decanoyl-ACP hydro-lyase | 8-methyl-3-hydroxy-decanoyl-ACP ⇌ H2O + 8-methyl-trans-dec-2-enoyl-ACP | cytosol | 4.2.1.0 | peg.1257 | -
8-methyl-trans-dec-2-enoyl-ACP:NAD+ oxidoreductase (A-specific) | NADH + H+ + 8-methyl-trans-dec-2-enoyl-ACP → NAD + 8-methyl-decanoyl-ACP | cytosol | 1.3.1.0 | peg.2149 | -
8-methyl-decanoyl-ACP:malonyl-[acyl-carrier-protein] C-acyltransferase (decarboxylating) | H+ + Malonyl-acyl-carrierprotein- + 8-methyl-decanoyl-ACP → CO2 + ACP + 10-methyl-3-oxo-dodecanoyl-ACP | cytosol | 2.3.1.0 | peg.2123 and peg.2129 | -
10-methyl-3-oxo-dodecanoyl-ACP:NADP+ oxidoreductase | NADPH + H+ + 10-methyl-3-oxo-dodecanoyl-ACP ⇌ NADP + 10-methyl-3-hydroxy-dodecanoyl-ACP | cytosol | 1.1.1.0 | (peg.1005) or (peg.1649) or (peg.2125) | -
10-methyl-3-hydroxy-dodecanoyl-ACP hydro-lyase | 10-methyl-3-hydroxy-dodecanoyl-ACP ⇌ H2O + 10-methyl-trans-dodec-2-enoyl-ACP | cytosol | 4.2.1.0 | peg.1257 | -
10-methyl-trans-dodec-2-enoyl-ACP:NAD+ oxidoreductase (A-specific) | NADH + H+ + 10-methyl-trans-dodec-2-enoyl-ACP → NAD + 10-methyl-dodecanoyl-ACP | cytosol | 1.3.1.0 | peg.2149 | -
10-methyl-dodecanoyl-ACP:malonyl-[acyl-carrier-protein] C-acyltransferase (decarboxylating) | H+ + Malonyl-acyl-carrierprotein- + 10-methyl-dodecanoyl-ACP → CO2 + ACP + 12-methyl-3-oxo-tetra-decanoyl-ACP | cytosol | 2.3.1.0 | peg.2123 and peg.2129 | -
12-methyl-3-oxo-tetra-decanoyl-ACP:NADP+ oxidoreductase | NADPH + H+ + 12-methyl-3-oxo-tetra-decanoyl-ACP ⇌ NADP + 12-methyl-3-hydroxy-tetra-decanoyl-ACP | cytosol | 1.1.1.0 | (peg.1005) or (peg.1649) or (peg.2125) | -
12-methyl-3-hydroxy-tetra-decanoyl-ACP hydro-lyase | 12-methyl-3-hydroxy-tetra-decanoyl-ACP ⇌ H2O + 12-methyl-trans-tetra-dec-2-enoyl-ACP | cytosol | 4.2.1.0 | peg.1257 | -
12-methyl-trans-tetra-dec-2-enoyl-ACP:NAD+ oxidoreductase (A-specific) | NADH + H+ + 12-methyl-trans-tetra-dec-2-enoyl-ACP → NAD + 12-methyl-tetra-decanoyl-ACP | cytosol | 1.3.1.0 | peg.2149 | -
12-methyl-tetra-decanoyl-ACP:malonyl-[acyl-carrier-protein] C-acyltransferase (decarboxylating) | H+ + Malonyl-acyl-carrierprotein- + 12-methyl-tetra-decanoyl-ACP → CO2 + ACP + 14-methyl-3-oxo-hexa-decanoyl-ACP | cytosol | 2.3.1.0 | peg.2123 and peg.2129 | -
14-methyl-3-oxo-hexa-decanoyl-ACP:NADP+ oxidoreductase | NADPH + H+ + 14-methyl-3-oxo-hexa-decanoyl-ACP ⇌ NADP + 14-methyl-3-hydroxy-hexa-decanoyl-ACP | cytosol | 1.1.1.0 | (peg.1005) or (peg.1649) or (peg.2125) | -
14-methyl-3-hydroxy-hexa-decanoyl-ACP hydro-lyase | 14-methyl-3-hydroxy-hexa-decanoyl-ACP ⇌ H2O + 14-methyl-trans-hexa-dec-2-enoyl-ACP | cytosol | 4.2.1.0 | peg.1257 | -
14-methyl-trans-hexa-dec-2-enoyl-ACP:NAD+ oxidoreductase (A-specific) | NADH + H+ + 14-methyl-trans-hexa-dec-2-enoyl-ACP → NAD + 14-methyl-hexa-decanoyl-ACP | cytosol | 1.3.1.0 | peg.2149 | -
4-methyl-3-oxo-pentanoyl-ACP:NADP+ oxidoreductase | NADPH + H+ + 4-methyl-3-oxo-pentanoyl-ACP ⇌ NADP + 4-methyl-3-hydroxy-pentanoyl-ACP | cytosol | 1.1.1.0 | (peg.1005) or (peg.1649) or (peg.2125) | -
4-methyl-3-hydroxy-pentanoyl-ACP hydro-lyase | 4-methyl-3-hydroxy-pentanoyl-ACP ⇌ H2O + 4-methyl-trans-pent-2-enoyl-ACP | cytosol | 4.2.1.0 | peg.1257 | -
4-methyl-trans-pent-2-enoyl-ACP:NAD+ oxidoreductase (A-specific) | NADH + H+ + 4-methyl-trans-pent-2-enoyl-ACP → NAD + 4-methyl-pentanoyl-ACP | cytosol | 1.3.1.0 | peg.2149 | -
4-methyl-pentanoyl-ACP:malonyl-[acyl-carrier-protein] C-acyltransferase (decarboxylating) | H+ + Malonyl-acyl-carrierprotein- + 4-methyl-pentanoyl-ACP → CO2 + ACP + 6-methyl-3-oxo-heptanoyl-ACP | cytosol | 2.3.1.0 | peg.2123 and peg.2129 | -
6-methyl-3-oxo-heptanoyl-ACP:NADP+ oxidoreductase | NADPH + H+ + 6-methyl-3-oxo-heptanoyl-ACP ⇌ NADP + 6-methyl-3-hydroxy-heptanoyl-ACP | cytosol | 1.1.1.0 | (peg.1005) or (peg.1649) or (peg.2125) | -
6-methyl-3-hydroxy-heptanoyl-ACP hydro-lyase | 6-methyl-3-hydroxy-heptanoyl-ACP ⇌ H2O + 6-methyl-trans-hept-2-enoyl-ACP | cytosol | 4.2.1.0 | peg.1257 | -
6-methyl-trans-hept-2-enoyl-ACP:NAD+ oxidoreductase (A-specific) | NADH + H+ + 6-methyl-trans-hept-2-enoyl-ACP → NAD + 6-methyl-heptanoyl-ACP | cytosol | 1.3.1.0 | peg.2149 | -
6-methyl-heptanoyl-ACP:malonyl-[acyl-carrier-protein] C-acyltransferase (decarboxylating) | H+ + Malonyl-acyl-carrierprotein- + 6-methyl-heptanoyl-ACP → CO2 + ACP + 8-methyl-3-oxo-nonanoyl-ACP | cytosol | 2.3.1.0 | peg.2123 and peg.2129 | -
8-methyl-3-oxo-nonanoyl-ACP:NADP+ oxidoreductase | NADPH + H+ + 8-methyl-3-oxo-nonanoyl-ACP ⇌ NADP + 8-methyl-3-hydroxy-nonanoyl-ACP | cytosol | 1.1.1.0 | (peg.1005) or (peg.1649) or (peg.2125) | -
8-methyl-3-hydroxy-nonanoyl-ACP hydro-lyase | 8-methyl-3-hydroxy-nonanoyl-ACP ⇌ H2O + 8-methyl-trans-non-2-enoyl-ACP | cytosol | 4.2.1.0 | peg.1257 | -
8-methyl-trans-non-2-enoyl-ACP:NAD+ oxidoreductase (A-specific) | NADH + H+ + 8-methyl-trans-non-2-enoyl-ACP → NAD + 8-methyl-nonanoyl-ACP | cytosol | 1.3.1.0 | peg.2149 | -
8-methyl-nonanoyl-ACP:malonyl-[acyl-carrier-protein] C-acyltransferase (decarboxylating) | H+ + Malonyl-acyl-carrierprotein- + 8-methyl-nonanoyl-ACP → CO2 + ACP + 10-methyl-3-oxo-undecanoyl-ACP | cytosol | 2.3.1.0 | peg.2123 and peg.2129 | -
10-methyl-3-oxo-undecanoyl-ACP:NADP+ oxidoreductase | NADPH + H+ + 10-methyl-3-oxo-undecanoyl-ACP ⇌ NADP + 10-methyl-3-hydroxy-undecanoyl-ACP | cytosol | 1.1.1.0 | (peg.1005) or (peg.1649) or (peg.2125) | -
10-methyl-3-hydroxy-undecanoyl-ACP hydro-lyase | 10-methyl-3-hydroxy-undecanoyl-ACP ⇌ H2O + 10-methyl-trans-undec-2-enoyl-ACP | cytosol | 4.2.1.0 | peg.1257 | -
10-methyl-trans-undec-2-enoyl-ACP:NAD+ oxidoreductase (A-specific) | NADH + H+ + 10-methyl-trans-undec-2-enoyl-ACP → NAD + 10-methyl-undecanoyl-ACP | cytosol | 1.3.1.0 | peg.2149 | -
10-methyl-undecanoyl-ACP:malonyl-[acyl-carrier-protein] C-acyltransferase (decarboxylating) | H+ + Malonyl-acyl-carrierprotein- + 10-methyl-undecanoyl-ACP → CO2 + ACP + 12-methyl-3-oxo-tridecanoyl-ACP | cytosol | 2.3.1.0 | peg.2123 and peg.2129 | -
12-methyl-3-oxo-tridecanoyl-ACP:NADP+ oxidoreductase | NADPH + H+ + 12-methyl-3-oxo-tridecanoyl-ACP ⇌ NADP + 12-methyl-3-hydroxy-tridecanoyl-ACP | cytosol | 1.1.1.0 | (peg.1005) or (peg.1649) or (peg.2125) | -
12-methyl-3-hydroxy-tridecanoyl-ACP hydro-lyase | 12-methyl-3-hydroxy-tridecanoyl-ACP ⇌ H2O + 12-methyl-trans-tridec-2-enoyl-ACP | cytosol | 4.2.1.0 | peg.1257 | -
12-methyl-trans-tridec-2-enoyl-ACP:NAD+ oxidoreductase (A-specific) | NADH + H+ + 12-methyl-trans-tridec-2-enoyl-ACP → NAD + 12-methyl-tridecanoyl-ACP | cytosol | 1.3.1.0 | peg.2149 | -
12-methyl-tridecanoyl-ACP:malonyl-[acyl-carrier-protein] C-acyltransferase (decarboxylating) | H+ + Malonyl-acyl-carrierprotein- + 12-methyl-tridecanoyl-ACP → CO2 + ACP + 14-methyl-3-oxo-pentadecanoyl-ACP | cytosol | 2.3.1.0 | peg.2123 and peg.2129 | -
14-methyl-3-oxo-pentadecanoyl-ACP:NADP+ oxidoreductase | NADPH + H+ + 14-methyl-3-oxo-pentadecanoyl-ACP ⇌ NADP + 14-methyl-3-hydroxy-pentadecanoyl-ACP | cytosol | 1.1.1.0 | (peg.1005) or (peg.1649) or (peg.2125) | -
14-methyl-3-hydroxy-pentadecanoyl-ACP hydro-lyase | 14-methyl-3-hydroxy-pentadecanoyl-ACP ⇌ H2O + 14-methyl-trans-pentadec-2-enoyl-ACP | cytosol | 4.2.1.0 | peg.1257 | -
14-methyl-trans-pentadec-2-enoyl-ACP:NAD+ oxidoreductase (A-specific) | NADH + H+ + 14-methyl-trans-pentadec-2-enoyl-ACP → NAD + 14-methyl-pentadecanoyl-ACP | cytosol | 1.3.1.0 | peg.2149 | -
1-tetradec-7-enoyl-sn-glycerol 3-phosphate O-acyltransferase (n-C14:1) | Tetradecenoyl-ACP + 1-tetradec-7-enoyl-sn-glycerol 3-phosphate → ACP + 1,2-ditetradec-7-enoyl-sn-glycerol 3-phosphate | cytosol | 2.3.1.51 | peg.2765 | -
CDP-diacylglycerol synthetase (n-C14:1) | CTP + 1,2-ditetradec-7-enoyl-sn-glycerol 3-phosphate ⇌ PPi + CDP-1,2-ditetradec-7-enoylglycerol | cytosol | 2.7.7.41 | peg.1691 | -
diacylglycerol kinase (n-C14:1) | ATP + 1,2-Diacyl-sn-glycerol ditetradec-7-enoyl ⇌ ADP + 1,2-ditetradec-7-enoyl-sn-glycerol 3-phosphate | cytosol | 2.7.1.107 | peg.2275 | -
glycerol transport in/out via diffusion reversible | Glycerol [cytosol] ⇌ Glycerol [extracellular] | several | - | peg.2111 | -
Lysophospholipase L1 (2-acylglycerophosphoethanolamine, n-C18:0) (periplasm) | H2O + H+ + L-2-Lysophosphatidylethanolamine → Glycerophosphoethanolamine + ocdca | cytosol | 3.1.1.5 | (peg.1719) or (peg.2701) | -
(S)-Hydroxyhexanoyl-CoA hydro-lyase | (S)-Hydroxyhexanoyl-CoA ⇌ H2O + (2E)-Hexenoyl-CoA | cytosol | 4.2.1.17 | (peg.1669) or (peg.2689) or (peg.299) or (peg.367) | -
acyl-CoA dehydrogenase (hexanoyl-CoA) | NADH + H+ + (2E)-Hexenoyl-CoA → NAD + Hexanoyl-CoA | cytosol | 1.3.99.3 | (peg.1438) or (peg.1501) or (peg.1726) | -
FACOAL170(ISO) | ATP + CoA + H+ + fa11 → PPi + AMP + fa11coa | cytosol | 6.2.1.3 | (peg.1874) or (peg.3122) | -
Ammonia transport via diffusion | NH3 [extracellular] ⇌ NH3 [cytosol] | several | - | peg.875 | -
Heme O synthase | H2O + Heme + Farnesyldiphosphate ⇌ PPi + hemeO | cytosol | 2.5.1.- | peg.2796 | -
Propanoate:CoA ligase (ADP-forming) | ATP + CoA + Propionate ⇌ ADP + Phosphate + Propionyl-CoA | cytosol | 6.2.1.13 | (peg.2650) or (peg.642) | -
GLUt2 | L-Glutamate [extracellular] + H+ [extracellular] ⇌ L-Glutamate [cytosol] + H+ [cytosol] | several | - | peg.838 | -
GLUt4i | L-Glutamate [extracellular] + Na+_Na [extracellular] ⇌ L-Glutamate [cytosol] + Na+_Na [cytosol] | several | - | peg.838 | -
L-Phenylalanine:2-oxoglutarate aminotransferase | 2-Oxoglutarate + L-Phenylalanine ⇌ L-Glutamate + Phenylpyruvate | cytosol | 2.6.1.1, 2.6.1.9 | peg.2640 | -
(5-Glutamyl)-peptide:amino-acid 5-glutamyltransferase | L-Glutamate + H+ + L-3-Cyanoalanine → H2O + CO2 + gamma-Glutamyl-3-aminopropiononitrile | cytosol | 2.3.2.2 | peg.1706 | -
aminopeptidase | H2O + gly-glu-L ⇌ L-Glutamate + Glycine | cytosol | - | (peg.1429) or (peg.1494) or (peg.899) | -
glutathione hydralase (periplasmic) | H2O + GSH ⇌ L-Glutamate + Cys-Gly | cytosol | 2.3.2.2 | peg.1706 | -
(5-Glutamyl)-peptide:amino-acid 5-glutamyltransferase | L-Glutamate + L-3-Cyanoalanine ⇌ H2O + gamma-Glutamyl-beta-cyanoalanine | cytosol | 2.3.2.2 | peg.1706 | -
aminopeptidase | H2O + ala-L-glu-L ⇌ L-Glutamate + L-Alanine | cytosol | - | (peg.1429) or (peg.1494) or (peg.899) | -
4-Hydroxy-L-glutamate:2-oxoglutarate aminotransferase | 2-Oxoglutarate + 4-Hydroxy-L-glutamate ⇌ L-Glutamate + 4-Hydroxy-2-oxoglutarate | cytosol | 2.6.1.23 | (peg.1213) or (peg.805) or (peg.853) | -
L-Tyrosine:2-oxoglutarate aminotransferase | 2-Oxoglutarate + L-Tyrosine ⇌ L-Glutamate + p-hydroxyphenylpyruvate | cytosol | 2.6.1.1, 2.6.1.9 | peg.2640 | -
10-Formyltetrahydrofolate:L-glutamate ligase (ADP-forming) | ATP + L-Glutamate + 10-Formyltetrahydrofolate → ADP + Phosphate + H+ + 10-Formyl-THF-L-glutamate | cytosol | 6.3.2.12 | (peg.2754) or (peg.522) | -
L-2-Aminoadipate:2-oxoglutarate aminotransferase | 2-Oxoglutarate + L-2-Aminoadipate ⇌ L-Glutamate + 2-Oxoadipate | cytosol | 2.6.1.39 | AUTOCOMPLETION | -
aminopeptidase | H2O + H+ + met-L-ala-L ⇌ L-Alanine + L-Methionine | cytosol | - | (peg.1429) or (peg.1494) or (peg.899) | -
aminopeptidase | H2O + ala-L-Thr-L ⇌ L-Alanine + L-Threonine | cytosol | - | (peg.1429) or (peg.1494) or (peg.899) | -
aminopeptidase | H2O + Ala-Leu ⇌ L-Alanine + L-Leucine | cytosol | 3.4.13.18 | (peg.1429) or (peg.1494) or (peg.899) | -
aminopeptidase | H2O + Ala-His ⇌ L-Alanine + L-Histidine | cytosol | 3.4.13.18 | (peg.1429) or (peg.1494) or (peg.899) | -
N-Acetylmuramoyl-Ala amidohydrolase | H2O + N-Acetylmuramoyl-Ala ⇌ L-Alanine + N-Acetyl-D-muramoate | cytosol | 3.5.1.28 | peg.2574 | -
aminopeptidase | H2O + Ala-Gln ⇌ L-Alanine + L-Glutamine | cytosol | 3.4.13.18 | (peg.1429) or (peg.1494) or (peg.899) | -
aminopeptidase | H2O + L-alanylglycine ⇌ Glycine + L-Alanine | cytosol | 3.4.13.18 | (peg.1429) or (peg.1494) or (peg.899) | -
Gly-Try aminopeptidase | H2O + Gly-Tyr ⇌ Glycine + L-Tyrosine | cytosol | 3.4.11.2 | (peg.1429) or (peg.1494) or (peg.899) | -
Gly-Phe aminopeptidase | H2O + Gly-Phe ⇌ Glycine + L-Phenylalanine | cytosol | 3.4.11.2 | (peg.1429) or (peg.1494) or (peg.899) | -
aminopeptidase | H2O + gly-asp-L ⇌ Glycine + L-Aspartate | cytosol | 3.4.13.18 | (peg.1429) or (peg.1494) or (peg.899) | -
aldehyde dehydrogenase (aminoacetaldehyde, NAD) | H2O + NAD + Aminoacetaldehyde ⇌ NADH + Glycine + 2 H+ | cytosol | - | peg.3161 | -
glycine reversible transport via sodium symport | Glycine [extracellular] + Na+_Na [extracellular] ⇌ Glycine [cytosol] + Na+_Na [cytosol] | several | - | peg.135 | -
Gly-Leu aminopeptidase | H2O + Gly-Leu ⇌ Glycine + L-Leucine | cytosol | 3.4.11.2 | (peg.1429) or (peg.1494) or (peg.899) | -
aminopeptidase | H2O + Gly-Met ⇌ Glycine + L-Methionine | cytosol | 3.4.13.18 | (peg.1429) or (peg.1494) or (peg.899) | -
Gly-Cys aminopeptidase | H2O + Gly-Cys ⇌ Glycine + L-Cysteine | cytosol | 3.4.11.2 | (peg.1429) or (peg.1494) or (peg.899) | -
membrane alanyl aminopeptidase | H2O + Cys-Gly ⇌ Glycine + L-Cysteine | cytosol | 3.4.11.2 | (peg.1429) or (peg.1494) or (peg.899) | -
aminopeptidase | H2O + Gly-Gln ⇌ Glycine + L-Glutamine | cytosol | 3.4.13.18 | (peg.1429) or (peg.1494) or (peg.899) | -
aminopeptidase | H2O + gly-asn-L ⇌ Glycine + L-Asparagine | cytosol | - | (peg.1429) or (peg.1494) or (peg.899) | -
Carbon-dioxide:L-glutamine amido-ligase (ADP-forming, | H2O + 2 ATP + L-Glutamine + H2CO3 → 2 ADP + Phosphate + L-Glutamate + H+ + Carbamoylphosphate | cytosol | 6.3.5.5 | peg.850 and peg.866 | -
Carbamoyl-phosphate:L-aspartate carbamoyltransferase | L-Aspartate + Carbamoylphosphate → Phosphate + 2 H+ + N-Carbamoyl-L-aspartate | cytosol | 2.1.3.2 | peg.1292 | -
(S)-Dihydroorotate amidohydrolase | H2O + S-Dihydroorotate ⇌ H+ + N-Carbamoyl-L-aspartate | cytosol | 3.5.2.3 | peg.1289 | -
thiazole phosphate synthesis | ATP + L-Tyrosine + L-Cysteine + 1-deoxy-D-xylulose5-phosphate → H2O + CO2 + PPi + AMP + L-Alanine + 4-Methyl-5--2-phosphoethyl-thiazole + 4-Hydroxy-benzylalcohol | cytosol | - | (peg.2986 and peg.2987 and peg.334) or (peg.2986 and peg.2987 and peg.398) | -
aminopeptidase | H2O + ala-L-asp-L ⇌ L-Alanine + L-Aspartate | cytosol | 3.4.13.18 | (peg.1429) or (peg.1494) or (peg.899) | -
UDP-N-acetylmuramate:L-alanine ligase (ADP-forming) | ATP + L-Alanine + UDP-MurNAc → ADP + Phosphate + H+ + UDP-N-acetylmuramoyl-L-alanine | cytosol | 6.3.2.8 | peg.809 | -
UDP-N-acetylmuramoyl-L-alanine:D-glutamate ligase(ADP-forming) | ATP + D-Glutamate + UDP-N-acetylmuramoyl-L-alanine → ADP + Phosphate + H+ + UDP-N-acetylmuramoyl-L-alanyl-D-glutamate | cytosol | 6.3.2.9 | peg.2675 | -
Dipeptide transport via ABC system (met-ala) | H2O [cytosol] + ATP [cytosol] + met-L-ala-L [extracellular] → ADP [cytosol] + Phosphate [cytosol] + H+ [cytosol] + met-L-ala-L [cytosol] | several | 3.A.1.5.- | peg.1750 | -
Dipeptide transport via ABC system (gly-asp) | H2O [cytosol] + ATP [cytosol] + gly-asp-L [extracellular] → ADP [cytosol] + Phosphate [cytosol] + H+ [cytosol] + gly-asp-L [cytosol] | several | 3.6.3.23 | peg.1750 | -
Mercury (Hg+2) ABC transporter | H2O [cytosol] + ATP [cytosol] + Hg2+ [cytosol] → ADP [cytosol] + Phosphate [cytosol] + H+ [cytosol] + Hg2+ [extracellular] | several | - | peg.2632 | -
4-hydroxyphenylacetate,NADH:oxygen oxidoreductase (3-hydroxylating) | NADH + O2 + H+ + 4-Hydroxyphenylacetate → H2O + NAD + Homoprotocatechuate | cytosol | 1.14.13.3 | peg.3036 | -
L-Valine-ABC transport | H2O [cytosol] + ATP [cytosol] + L-Valine [extracellular] → ADP [cytosol] + Phosphate [cytosol] + H+ [cytosol] + L-Valine [cytosol] | several | 3.6.3.22 | (peg.1217 and peg.1218 and peg.1219 and peg.1220 and peg.1221) or (peg.2300) or (peg.462 and peg.463 and peg.464 and peg.465 and peg.466) | -
D-fructose transport via PEP:Pyr PTS | Phosphoenolpyruvate [cytosol] + D-Fructose [extracellular] ⇌ Pyruvate [cytosol] + D-fructose-1-phosphate [cytosol] | several | - | peg.75 and peg.77 and peg.3183 | -
maltose transport via PEP:Pyr PTS | Phosphoenolpyruvate [cytosol] + Maltose [extracellular] ⇌ Pyruvate [cytosol] + maltose-6-phosphate [cytosol] | several | - | peg.77 and peg.3183 | -
N-Acetyl-D-glucosamine transport via PEP:Pyr PTS | Phosphoenolpyruvate [cytosol] + N-Acetyl-D-glucosamine [extracellular] ⇌ Pyruvate [cytosol] + N-Acetyl-D-glucosamine 6-phosphate [cytosol] | several | - | peg.77 and peg.3183 | -
Galactitol transport via PEP:Pyr PTS | Phosphoenolpyruvate [cytosol] + Dulcose [extracellular] ⇌ Pyruvate [cytosol] + Galactitol 1-phosphate [cytosol] | several | - | peg.77 and peg.3183 | -
Fructose transport via PEP:Pyr PTS (f6p generating) | Phosphoenolpyruvate [cytosol] + D-Fructose [extracellular] ⇌ Pyruvate [cytosol] + D-fructose-6-phosphate [cytosol] | several | - | peg.77 and peg.3183 | -
D-mannose transport via PEP:Pyr PTS | Phosphoenolpyruvate [cytosol] + D-Mannose [extracellular] ⇌ Pyruvate [cytosol] + D-mannose-6-phosphate [cytosol] | several | - | peg.77 and peg.3183 | -
D-glucosamine transport via PEP:Pyr PTS | Phosphoenolpyruvate [cytosol] + GLUM [extracellular] ⇌ Pyruvate [cytosol] + D-Glucosamine phosphate [cytosol] | several | - | peg.77 and peg.3183 | -
N-acetyl-D-mannosamine transport via PTS | Phosphoenolpyruvate [cytosol] + N-Acetyl-D-mannosamine [extracellular] ⇌ Pyruvate [cytosol] + N-Acetylmannosamine 6-phosphate [cytosol] | several | - | peg.77 and peg.3183 | -
mannitol transport via PEP:Pyr PTS | Phosphoenolpyruvate [cytosol] + D-Mannitol [extracellular] ⇌ Pyruvate [cytosol] + D-mannitol-1-phosphate [cytosol] | several | - | peg.77 and peg.3183 | -
sucrose transport via PEP:Pyr PTS | Phosphoenolpyruvate [cytosol] + Sucrose [extracellular] ⇌ Pyruvate [cytosol] + 6-Phosphosucrose [cytosol] | several | - | peg.77 and peg.3183 | -
Glucose-phosphotransferase (PTS) system | D-Glucose [extracellular] + Phosphoenolpyruvate [cytosol] ⇌ Pyruvate [cytosol] + D-glucose-6-phosphate [cytosol] | several | - | peg.77 and peg.3183 | -
trehalose transport via PEP:Pyr PTS | Phosphoenolpyruvate [cytosol] + TRHL [extracellular] ⇌ Pyruvate [cytosol] + Trehalose 6-phosphate [cytosol] | several | 2.7.1.69 | peg.77 and peg.3183 | -
D-sorbitol transport via PEP:Pyr PTS | Phosphoenolpyruvate [cytosol] + Sorbitol [extracellular] ⇌ Pyruvate [cytosol] + Sorbitol 6-phosphate [cytosol] | several | - | peg.77 and peg.3183 | -
UDPglucose:D-glucose-6-phosphate 1-alpha-D-glucosyltransferase | UDP-glucose + D-glucose-6-phosphate ⇌ UDP + Trehalose 6-phosphate | cytosol | 2.4.1.15 | AUTOCOMPLETION | -
alpha-D-Glucose 6-phosphate ketol-isomerase | D-glucose-6-phosphate ⇌ beta-D-Glucose 6-phosphate | cytosol | 5.1.3.15 | peg.1924 | -
alpha-D-Glucose 1-phosphate 1,6-phosphomutase | Glucose-1-phosphate ⇌ D-glucose-6-phosphate | cytosol | 5.4.2.5 | (peg.2861) or (peg.485) | -
Dipeptide transport via ABC system (ala-leu) | H2O [cytosol] + ATP [cytosol] + Ala-Leu [extracellular] → ADP [cytosol] + Phosphate [cytosol] + H+ [cytosol] + Ala-Leu [cytosol] | several | 3.6.3.23, 3.A.1.5.- | peg.1750 | -
ATP:GTP 3'-pyrophosphotransferase | ATP + GTP ⇌ AMP + Guanosine 5'-triphosphate,3'-diphosphate | cytosol | 2.7.6.5 | peg.2020 | -
magnesium transport in/out via permease (no H+) | Mg_Mg [extracellular] → Mg_Mg [cytosol] | several | 1.A.35.-.- | peg.2579 | -
2,3-Dihydroxy-3-methylbutanoate:NADP+ oxidoreductase (isomerizing) | NADPH + H+ + ALCTT ⇌ NADP + 2,3-Dihydroxy-isovalerate | cytosol | 1.1.1.86 | peg.1701 | -
Gly-Cys ABC transporters | H2O [cytosol] + ATP [cytosol] + Gly-Cys [extracellular] → ADP [cytosol] + Phosphate [cytosol] + Gly-Cys [cytosol] | several | 3.A.1.5.- | peg.1750 | -
L-methionine R-oxide transport via ABC system | H2O [cytosol] + ATP [cytosol] + L-methionine R-oxide [extracellular] → ADP [cytosol] + Phosphate [cytosol] + H+ [cytosol] + L-methionine R-oxide [cytosol] | several | - | peg.1539 and peg.1540 and peg.1541 | -
L-lactate reversible transport via proton symport | H+ [extracellular] + L-Lactate [extracellular] ⇌ H+ [cytosol] + L-Lactate [cytosol] | several | - | peg.2088 | -
Uridine:orthophosphate ribosyltransferase | Phosphate + H+ + Uridine ⇌ Uracil + Ribose 1-phosphate | cytosol | 2.4.2.3 | peg.625 | -
Uracil ion-coupled transport | H+ [extracellular] + Uracil [extracellular] ⇌ H+ [cytosol] + Uracil [cytosol] | several | 2.A.40.-.- | peg.2460 | -
N-Ribosylnicotinamide:orthophosphate ribosyltransferase | Phosphate + N-Ribosylnicotinamide ⇌ Nicotinamide + Ribose 1-phosphate | cytosol | 2.4.2.1 | peg.2348 | -
Nicotinate D-ribonucleoside:orthophosphate ribosyltransferase | Phosphate + Nicotinate D-ribonucleoside ⇌ Niacin + Ribose 1-phosphate | cytosol | 2.4.2.1 | peg.2348 | -
L-Leucine-ABC transport | H2O [cytosol] + ATP [cytosol] + L-Leucine [extracellular] → ADP [cytosol] + Phosphate [cytosol] + H+ [cytosol] + L-Leucine [cytosol] | several | 3.6.3.22 | (peg.1217 and peg.1218 and peg.1219 and peg.1220 and peg.1221) or (peg.2300) or (peg.462 and peg.463 and peg.464 and peg.465 and peg.466) | -
Undecaprenyl-diphospho-N-acetylmuramoyl-(N-acetylglucosamine)- | ATP + NH3 + Undecaprenyl-diphospho-N-acetylmuramoyl-(N-acetylglucosamine)-L-alanyl-D-glutamyl-L-lysyl-D-alanyl-D-alanine → ADP + Phosphate + H+ + Undecaprenyl-diphospho-N-acetylmuramoyl-(N-acetylglucosamine)-L-alanyl-D-glutaminyl-L-lysyl-D-alanyl-D-alanine | cytosol | 6.3.1.2 | peg.633 | -
Hypoxanthine ion-coupled transport | H+ [extracellular] + HYXN [extracellular] ⇌ H+ [cytosol] + HYXN [cytosol] | several | - | peg.2997 | -
Xanthine:NAD+ oxidoreductase | H2O + NAD + HYXN ⇌ NADH + H+ + XAN | cytosol | 1.17.1.4 | (peg.2991) or (peg.2992) or (peg.3044) or (peg.3045) or (peg.3046) or (peg.3048 and peg.3049 and peg.3050) | -
xanthine:NAD+ oxidoreductase | H2O + NAD + XAN ⇌ NADH + H+ + Urate | cytosol | 1.17.1.4 | (peg.2991) or (peg.2992) or (peg.3044) or (peg.3045) or (peg.3046) or (peg.3048 and peg.3049 and peg.3050) | -
XMP:pyrophosphate phosphoribosyltransferase | PRPP + XAN → PPi + XMP | cytosol | 2.4.2.8 | peg.1558 | -
2',3'-Cyclic GMP 3'-nucleotidohydrolase | H2O + 2',3'-Cyclic GMP → Gp | cytosol | 3.1.4.16 | peg.1918 | -
Dipeptide transport via ABC system (ala-gly) | H2O [cytosol] + ATP [cytosol] + L-alanylglycine [extracellular] → ADP [cytosol] + Phosphate [cytosol] + H+ [cytosol] + L-alanylglycine [cytosol] | several | 3.6.3.23, 3.A.1.5.- | peg.1750 | -
NCAIR synthetase and NCAIR mutase | ATP + H2CO3 + AIR → ADP + Phosphate + H+ + 5'-Phosphoribosyl-4-carboxy-5-aminoimidazole | cytosol | - | peg.208 and peg.209 | -
ATP:Sedoheptulose 7-phosphate 1-phosphotransferase | ATP + Sedoheptulose7-phosphate ⇌ ADP + Sedoheptulose 1,7-bisphosphate | cytosol | 2.7.1.11 | peg.817 | -
Vitamin ABC transport | H2O [cytosol] + ATP [cytosol] + Vitamin B12 [extracellular] → ADP [cytosol] + Phosphate [cytosol] + H+ [cytosol] + Vitamin B12 [cytosol] | several | - | (peg.15 and peg.16) or (peg.16 and peg.2766) or (peg.16 and peg.7) | -
(S)-Hydroxydecanoyl-CoA hydro-lyase | (S)-Hydroxydecanoyl-CoA ⇌ H2O + (2E)-Decenoyl-CoA | cytosol | 4.2.1.17 | (peg.1669) or (peg.2689) or (peg.299) or (peg.367) | -
acyl-CoA dehydrogenase (decanoyl-CoA) | NADH + H+ + (2E)-Decenoyl-CoA → NAD + Decanoyl-CoA | cytosol | 1.3.99.3 | (peg.1438) or (peg.1501) or (peg.1726) | -
O-Phospho-4-hydroxy-L-threonine phospho-lyase (adding water) | H2O + 4-(Phosphonooxy)-threonine → Phosphate + H+ + 4-Hydroxy-L-threonine | cytosol | 4.2.3.1 | peg.3173 | -
Imidazole acetaldehyde:NAD+ oxidoreductase | H2O + NAD + Imidazole acetaldehyde ⇌ NADH + 2 H+ + 4-Imidazoleacetate | cytosol | 1.2.1.3 | peg.3161 | -
Guanosine-3',5'-bis(diphosphate) 3'-pyrophosphohydrolase | H2O + Guanosine 3',5'-bis(diphosphate) → PPi + GDP | cytosol | 3.1.7.2 | peg.2020 | -
Cob(1)alamin transport via ABC system | H2O [cytosol] + ATP [cytosol] + Cbl [extracellular] → ADP [cytosol] + Phosphate [cytosol] + H+ [cytosol] + Cbl [cytosol] | several | 3.6.3.33 | (peg.15 and peg.16) or (peg.16 and peg.2766) or (peg.16 and peg.7) | -